Cardiolipin Biosynthesis CL(a-13:0/i-24:0/i-21:0/i-24:0) (SMP0049086, PW049994)

Organism: Homo sapiens
Category: Disease

Description:
Cardiolipin (CL) is an important component of the inner mitochondrial membrane where it constitutes about 20% of the total lipid composition. It is essential for the optimal function of numerous enzymes that are involved in mitochondrial energy metabolism. (Wikipedia) Cardiolipin biosynthesis occurs mainly in the mitochondria, but there also exists an alternative synthesis route for CDP-diacylglycerol that takes place in the endoplasmic reticulum. This second route may supplement this pathway. All membrane-localized enzymes are coloured dark green in the image. First, dihydroxyacetone phosphate (or glycerone phosphate) from glycolysis is used by the cytosolic enzyme glycerol-3-phosphate dehydrogenase [NAD(+)] to synthesize sn-glycerol 3-phosphate. Second, the mitochondrial outer membrane enzyme glycerol-3-phosphate acyltransferase esterifies an acyl-group to the sn-1 position of sn-glycerol 3-phosphate to form 1-acyl-sn-glycerol 3-phosphate (lysophosphatidic acid or LPA). Third, the enzyme 1-acyl-sn-glycerol-3-phosphate acyltransferase converts LPA into phosphatidic acid (PA or 1,2-diacyl-sn-glycerol 3-phosphate) by esterifying an acyl-group to the sn-2 position of the glycerol backbone. PA is then transferred to the inner mitochondrial membrane to continue cardiolipin synthesis. Fourth, magnesium-dependent phosphatidate cytidylyltransferase catalyzes the conversion of PA into CDP-diacylglycerol. Fifth, CDP-diacylglycerol--glycerol-3-phosphate 3-phosphatidyltransferase synthesizes phosphatidylglycerophosphate (PGP). Sixth, phosphatidylglycerophosphatase and protein-tyrosine phosphatase dephosphorylates PGP to form phosphatidylglycerol (PG). Last, cardiolipin synthase catalyzes the synthesis of cardiolipin by transferring a phosphatidyl group from a second CDP-diacylglycerol to PG. It requires a divalent metal cation cofactor. Newly synthesized cardiolipins undergo remodeling, a process carried out by the enzyme tafazzin. A mutated tafazzin gene disrupts this post-synthetic remodeling and causes Barth syndrome (BTHS), an X-linked human disease (PMID: 16973164). BTHS patients seem to lack acyl specificity and consequently, many potential cardiolipin species can exist (PMID: 16226238).

Reactions and transport:
1. NADH + Dihydroxyacetone phosphate + Hydrogen Ion => NAD + Glycerol 3-phosphate; enzyme: Glycerol-3-phosphate dehydrogenase [NAD(+)], cytoplasmic (GPD1)
2. Anteisotridecanoyl-CoA + Glycerol 3-phosphate => Coenzyme A + LPA(a-13:0/0:0); enzyme: Glycerol-3-phosphate acyltransferase 1, mitochondrial (GPAM)
3. Isotetracosanoyl-CoA + LPA(a-13:0/0:0) => Coenzyme A + PA(a-13:0/i-24:0); enzyme: 1-acyl-sn-glycerol-3-phosphate acyltransferase epsilon (AGPAT5)
4. PA(a-13:0/i-24:0) + Cytidine triphosphate => CDP-DG(a-13:0/i-24:0) + Pyrophosphate; enzyme: Phosphatidate cytidylyltransferase 2 (CDS2); EC 2.7.7.41
5. CDP-DG(a-13:0/i-24:0) + Glycerol 3-phosphate => Cytidine monophosphate + PGP(a-13:0/i-24:0); enzyme: CDP-diacylglycerol--glycerol-3-phosphate 3-phosphatidyltransferase, mitochondrial (PGS1); EC 2.7.8.5
6. Water + PGP(a-13:0/i-24:0) => PG(a-13:0/i-24:0) + Phosphate; enzyme: Phosphatidylglycerophosphatase and protein-tyrosine phosphatase 1 (PTPMT1)
7. CDP-DG(i-21:0/i-24:0) + PG(a-13:0/i-24:0) => Cytidine monophosphate + CL(a-13:0/i-24:0/i-21:0/i-24:0); enzyme: Cardiolipin synthase (CRLS1)

Linked pathways:
Glycolysis via Dihydroxyacetone phosphate

Proteins:
Phosphatidate cytidylyltransferase 2 (CDS2, O95674); Cardiolipin synthase (CRLS1, Q9UJA2); CDP-diacylglycerol--glycerol-3-phosphate 3-phosphatidyltransferase, mitochondrial (PGS1, Q32NB8); Glycerol-3-phosphate acyltransferase 1, mitochondrial (GPAM, Q9HCL2); Glycerol-3-phosphate dehydrogenase [NAD(+)], cytoplasmic (GPD1, P21695); Phosphatidylglycerophosphatase and protein-tyrosine phosphatase 1 (PTPMT1, Q8WUK0); 1-acyl-sn-glycerol-3-phosphate acyltransferase epsilon (AGPAT5, Q9NUQ2)

Metabolites:
Anteisotridecanoyl-CoA; CDP-DG(a-13:0/i-24:0); CDP-DG(i-21:0/i-24:0); CL(a-13:0/i-24:0/i-21:0/i-24:0); Coenzyme A; Cytidine monophosphate; Cytidine triphosphate; Dihydroxyacetone phosphate; Glycerol 3-phosphate; Hydrogen Ion; Isotetracosanoyl-CoA; LPA(a-13:0/0:0); NAD; NADH; PA(a-13:0/i-24:0); PG(a-13:0/i-24:0); PGP(a-13:0/i-24:0); Phosphate; Pyrophosphate; Water

References:
PMID 16678169, PMID 21173190, PMID 22409430, PMID 18238778, PMID 16460752, PMID 24549054, PMID 7772607, PMID 14702039, PMID 17974005